KBase model GCF_000024105.1: One carbon pool by folate
Organism: Anaerococcus prevotii DSM 20548
7 reactions and 4 genes.
The model file names no subsystems; reactions are grouped by the subsystem or pathway that their identifiers have in BiGG, VMH, KEGG or MetaCyc, so a group may be only a fragment of its pathway.

reaction | equation | compartment | EC | gene rule | PMID
5,10-methylenetetrahydrofolate:NADP+ oxidoreductase | NADP + 5-10-Methylenetetrahydrofolate <-> NADPH + 5-10-Methenyltetrahydrofolate | cytosol | 1.5.1.5 | APRE_RS05760 | -
5,10-Methenyltetrahydrofolate 5-hydrolase(decyclizing) | H2O + 5-10-Methenyltetrahydrofolate <-> H+ + 10-Formyltetrahydrofolate | cytosol | 3.5.4.9 | APRE_RS05665 or APRE_RS05760 | -
Formate:tetrahydrofolate ligase (ADP-forming) | ATP + Formate + Tetrahydrofolate <-> ADP + Phosphate + 10-Formyltetrahydrofolate | cytosol | 6.3.4.3 | APRE_RS05665 | -
5-Formyltetrahydrofolate cyclo-ligase (ADP-forming) | ATP + 5-Formyltetrahydrofolate -> ADP + Phosphate + 5-10-Methenyltetrahydrofolate | cytosol | 6.3.3.2 | APRE_RS06365 | -
5,6,7,8-Tetrahydrofolate:NADP+ oxidoreductase | NADP + Tetrahydrofolate <-> NADPH + H+ + Dihydrofolate | cytosol | 1.5.1.3 | APRE_RS08325 | -
Dihydrofolate:NADP+ oxidoreductase | NADP + Dihydrofolate <-> NADPH + H+ + Folate | cytosol | 1.5.1.3 | APRE_RS08325 | -
5-methyltetrahydrofolate:NAD+ oxidoreductase | NADH + H+ + 5-10-Methylenetetrahydrofolate -> NAD + 5-Methyltetrahydrofolate | cytosol | 1.5.1.20 | - | -